Organism: Bos taurus
Category: Metabolite Pathway / Metabolic
Propagated by homology from SMP0015596

Summary
Phosphatidylethanolamines (PE) are a class of phospholipids that incorporate a phosphoric acid headgroup into a diacylglycerol backbone. They are the second most abundant phospholipid in eukaryotic cell membranes, and contrary to phosphatidylcholine, it is concentrated with phosphatidylserine in the cell membrane's inner leaflet. In the visualization, all enzymes that are dark green in colour are membrane-localized. The first pathway synthesizes phosphatidylethanolamine from ethanolamine via the Kennedy pathway. First, the cytosol-localized enzyme choline/ethanolamine kinase catalyzes the conversion of choline into phosphocholine. Second, choline-phosphate cytidylyltransferase, localized to the endoplasmic reticulum membrane, catalyzes the conversion of phosphocholine to CDP-choline. Last, choline/ethanolaminephosphotransferase catalyzes phosphatidylcholine biosynthesis from CDP-choline. It requires either magnesium or manganese ions as cofactors. Phosphatidylethanolamine is also synthesized from phosphatidylserine at the mitochondrial inner membrane by phosphatidylserine decarboxylase. Phosphatidylserine, itself, is synthesized using a base-exchange reaction with phosphatidylcholine. This reaction is catalyzed by phosphatidylserine synthase which is located in the endoplasmic reticulum membrane.

Reactions
1. L-Serine + PC(20:4(8Z,11Z,14Z,17Z)/20:5(5Z,8Z,11Z,14Z,17Z)) => Choline + PS(20:4(8Z,11Z,14Z,17Z)/20:5(5Z,8Z,11Z,14Z,17Z)); enzyme: Phosphatidylserine synthase 1 (PTDSS1); EC 2.7.8.-
2. Transport: PS(20:4(8Z,11Z,14Z,17Z)/20:5(5Z,8Z,11Z,14Z,17Z)) [Endoplasmic Reticulum Membrane] => PS(20:4(8Z,11Z,14Z,17Z)/20:5(5Z,8Z,11Z,14Z,17Z)) [Mitochondrial Inner Membrane]
3. PS(20:4(8Z,11Z,14Z,17Z)/20:5(5Z,8Z,11Z,14Z,17Z)) => Carbon dioxide + PE(20:4(8Z,11Z,14Z,17Z)/20:5(5Z,8Z,11Z,14Z,17Z)); enzyme: Phosphatidylserine decarboxylase proenzyme, mitochondrial (PISD)
4. Transport: PE(20:4(8Z,11Z,14Z,17Z)/20:5(5Z,8Z,11Z,14Z,17Z)) [Endoplasmic Reticulum Membrane] => PE(20:4(8Z,11Z,14Z,17Z)/20:5(5Z,8Z,11Z,14Z,17Z)) [Mitochondrial Inner Membrane]
5. Ethanolamine + Adenosine triphosphate => Adenosine diphosphate + Hydrogen Ion + O-Phosphoethanolamine; enzyme: Choline kinase alpha (CHKA); EC 2.7.1.82
6. Cytidine triphosphate + O-Phosphoethanolamine => CDP-Ethanolamine + Pyrophosphate; enzyme: Ethanolamine-phosphate cytidylyltransferase (PCYT2); EC 2.7.7.14
7. CDP-Ethanolamine + DG(20:4(8Z,11Z,14Z,17Z)/20:5(5Z,8Z,11Z,14Z,17Z)/0:0) => Cytidine monophosphate + PE(20:4(8Z,11Z,14Z,17Z)/20:5(5Z,8Z,11Z,14Z,17Z)); enzyme: Ethanolaminephosphotransferase 1 (SELENOI)

Linked pathways
Phosphatidylcholine Biosynthesis via PC(20:4(8Z,11Z,14Z,17Z)/20:5(5Z,8Z,11Z,14Z,17Z))

Proteins
Phosphatidylserine decarboxylase proenzyme, mitochondrial (PISD, Q58DH2); Ethanolamine-phosphate cytidylyltransferase (PCYT2, Q5EA75); Choline kinase alpha (CHKA, F1MI39); Phosphatidylserine synthase 1 (PTDSS1, Q2KHY9); Ethanolaminephosphotransferase 1 (SELENOI, Q17QM4)

Metabolites
Adenosine diphosphate; Adenosine triphosphate; CDP-Ethanolamine; Carbon dioxide; Choline; Cytidine monophosphate; Cytidine triphosphate; DG(20:4(8Z,11Z,14Z,17Z)/20:5(5Z,8Z,11Z,14Z,17Z)/0:0); Ethanolamine; Hydrogen Ion; L-Serine; O-Phosphoethanolamine; PC(20:4(8Z,11Z,14Z,17Z)/20:5(5Z,8Z,11Z,14Z,17Z)); PE(20:4(8Z,11Z,14Z,17Z)/20:5(5Z,8Z,11Z,14Z,17Z)); PS(20:4(8Z,11Z,14Z,17Z)/20:5(5Z,8Z,11Z,14Z,17Z)); Pyrophosphate

References
PMID 19393038, PMID 16305752, PMID 6859873

Pathway: Phosphatidylethanolamine Biosynthesis PE(20:4(8Z,11Z,14Z,17Z)/20:5(5Z,8Z,11Z,14Z,17Z)) (SMP0082609, PW083627)